Reactions with no subsystem in an organism or community that the file does not name (part 6 of 6)
Subsystem of Parafilimonas (asaldivar93/cobra), a genome-scale metabolic model of an organism or community that the file does not name. It holds 1142 reactions and 2639 genes.

- a trans-delta20-39-oxo-40-methyl-C60:1-[acp] <-> a trans-keto-C61-meroacyl-[acp] in the cytosol. _RXN1G_3667, encoded by G185E-4635.
- 4-Hydroxyphenylacetaldehyde + NAD+ + H2O -> 2 H+ + NADH + 4 Hydroxyphenylacetic acid in the cytosol. _12153_RXN, encoded by G-17925.
- 4 Hydroxyphenylacetic acid + O2 + FADH2 -> H+ + 3-4-Dihydroxyphenylacetate + H2O + FAD in the cytosol. _RXN_8505, encoded by G-2001.
- O2 + 3-4-Dihydroxyphenylacetate -> H+ + trans,cis-5-Carboxymethyl-2-hydroxymuconate semialdehyde in the cytosol. _1131115_RXN, encoded by G-2003 or G-9767.
- trans,cis-5-Carboxymethyl-2-hydroxymuconate semialdehyde + NAD+ + H2O -> 2 H+ + 5-Carboxymethyl-2-hydroxymuconate + NADH in the cytosol. _CHMS_DEHYDROGENASE_RXN, encoded by G-2004.
- 5-Carboxymethyl-2-hydroxymuconate <-> (2R,3E)-5-oxopent-3-ene-1,2,5-tricarboxylate in the cytosol. _53310_RXN, encoded by G-2005.
- H+ + (2R,3E)-5-oxopent-3-ene-1,2,5-tricarboxylate -> (3Z)-6-oxohept-3-enedioate + CO2 in the cytosol. _41168_RXN, encoded by G-1961.
- (3Z)-6-oxohept-3-enedioate + H2O <-> (4S)-4-hydroxy-2-oxoheptanedioate in the cytosol. _HYDROXYHEPTA_DIENEDIOATE_HYDROXY_RXN, encoded by G-2006.
- 5-phosphonato-alpha-D-ribose cyclic-1,2-phosphate + H2O -> H+ + 1,5-di-O-phosphonato-alpha-D-ribofuranose in the cytosol. _RXN0_6710, encoded by G-44622 or EG10725.
- D-Ribose 5-phosphate + ATP <-> ADP + 1,5-di-O-phosphonato-alpha-D-ribofuranose + H+ in the cytosol. _PHOSPHORIBOKINASE_RXN, no gene assigned.
- Cyclic de-hypoxanthine futalosine <-> 1,4-dihydroxy-6-naphthoate + entidad molecular in the cytosol. _RXN_10622, encoded by G-11333 or G-17742.
- TRNA(Ser) + L-Serine + ATP <-> L-Seryl-tRNA(Ser) + Diphosphate + AMP in the cytosol. _SERINE__TRNA_LIGASE_RXN, encoded by G-11404 or EG10947.
- ATP + DTMP <-> ADP + DTDP in the cytosol. _DTMPKI_RXN, encoded by G185E-7521 or AT5G59440 or HS09745 or YJR057W or EG12302.
- DTDP + ATP <-> DTTP + ADP in the cytosol. _DTDPKIN_RXN, encoded by HS04463 or HS00300 or G-12119 or AT4G09320 or YKL067W or EG10650 or EG10032.
- Thymidine + ATP <-> H+ + DTMP + ADP in the cytosol. _THYKI_RXN, encoded by G-15530 or HS09420 or HS09657 or AT5G23070 or AT3G07800 or GJAJ-5254 or EG10994.
- UDP + Reduced thioredoxin -> DUDP + Oxidized thioredoxin + H2O in the cytosol. _UDPREDUCT_RXN, encoded by HS10398 or HS09541 or AT3G23580 or AT2G21790 or YER070W or YGR180C or YJL026W or EG10661 or EG10660.
- ADP + Reduced thioredoxin -> DADP + Oxidized thioredoxin + H2O in the cytosol. _ADPREDUCT_RXN, encoded by HS10398 or HS09541 or AT3G23580 or AT2G21790 or YER070W or YGR180C or YJL026W or EG10661 or EG10660.
- ADP + Reduced-NrdH-Proteins <-> DADP + Oxidized-NrdH-Proteins + H2O in the cytosol. _RXN0_747, encoded by G-10550 or G-10551 or EG12381 or EG20257.
- GDP + Reduced-NrdH-Proteins <-> DGDP + Oxidized-NrdH-Proteins + H2O in the cytosol. _RXN0_748, encoded by G-10550 or G-10551 or EG12381 or EG20257.
- GDP + Reduced thioredoxin -> DGDP + Oxidized thioredoxin + H2O in the cytosol. _GDPREDUCT_RXN, encoded by HS10398 or HS09541 or AT3G23580 or AT2G21790 or YER070W or YGR180C or YJL026W or EG10661 or EG10660.
- H+ + L-2,4-Diaminobutanoate -> 1,3-DIAMINOPROPANE + CO2 in the cytosol. _41186_RXN, encoded by G-11912 or G-9 or G-12135 or G-58272.
- L-Glutamate 5-semialdehyde <-> H+ + H2O + (2S)-3,4-dihydro-2H-pyrrole-2-carboxylate in the cytosol. _SPONTPRO_RXN, no gene assigned.
- (2S)-3,4-dihydro-2H-pyrrole-2-carboxylate + NADH + 2 H+ -> L-Proline + NAD+ in the cytosol. _PYRROLINECARBREDUCT_RXN, encoded by G-319 or G-80522 or HS06848 or YER023W or EG10769.
- H+ + (2S)-2-methyl-3-oxobutanedioic acid -> 2-Oxobutanoate + CO2 in the cytosol. _RXN_7746, no gene assigned.
- O-Phospho-L-serine + H2O -> L-Serine + Phosphate in the cytosol. _RXN0_5114, encoded by AT1G18640 or HS07370 or EG10727 or EG11934 or EG10945.
- D-Ribulose 1,5-bisphosphate + O2 -> 2-Phosphoglycolate + 3-Phospho-D-glycerate + 2 H+ in the cytosol. _RXN_961, encoded by AT5G38430 or AT1G67090 or AT5G38410 or ATCG00490 or AT5G38420 or G-526 or G-527.
- 2-Phosphoglycolate + H2O -> Glycolate + Phosphate in the cytosol. _GPH_RXN, encoded by AT5G47760 or AT5G36790 or AT5G36700 or EG10727 or EG11871.
- Glycolate + O2 -> Glyoxylate + Hydrogen peroxide in the cytosol. _RXN_969, encoded by AT3G14420.
- CPD-10767 + H2O -> CPD-10768 + Phosphate in the cytosol. _RXN_10011, no gene assigned.
- Alpha-D-Ribose 1-phosphate + ATP -> ADP + 1,5-di-O-phosphonato-alpha-D-ribofuranose + H+ in the cytosol. _RXN0_1402, no gene assigned.
- Precorrin 3 A + O2 + NADH + H+ <-> Precorrin 3B + H2O + NAD+ in the cytosol. _R321_RXN, encoded by G-510 or G-11340.
- H+ + Precorrin 8 <-> Hydrogenobyrinate in the cytosol. _5412_RXN, encoded by G-490.
- 2-[(2E,6E,10E,14E,18E,22E,26E,30E,34E)-3,7,11,15,19,23,27,31,35,39-decamethyltetraconta-2,6,10,14,18,22,26,30,34,38-decaen-1-yl]-6-methoxyphenol + O2 + NADPH + H+ -> 2-[(2E,6E,10E,14E,18E,22E,26E,30E,34E)-3,7,11,15,19,23,27,31,35,39-decamethyltetraconta-2,6,10,14,18,22,26,30,34,38-decaen-1-yl]-6-methoxybenzene-1,4-diol + H2O + NADP+ in the cytosol. _RXN_9234, encoded by G-55029.
- 2-methoxy-6-(all-trans-nonaprenyl)phenol + O2 + NADPH + H+ -> 2-methoxy-6-[(2E,6E,10E,14E,18E,22E,26E,30E)-3,7,11,15,19,23,27,31,35-nonamethylhexatriaconta-2,6,10,14,18,22,26,30,34-nonaen-1-yl]benzene-1,4-diol + H2O + NADP+ in the cytosol. _RXN_9241, encoded by G-55023.
- 2-[(2E,6E,10E,14E,18E,22E)-3,7,11,15,19,23,27-heptamethyloctacosa-2,6,10,14,18,22,26-heptaen-1-yl]-6-methoxyphenol + O2 + NADPH + H+ -> 2-[(2E,6E,10E,14E,18E,22E)-3,7,11,15,19,23,27-heptamethyloctacosa-2,6,10,14,18,22,26-heptaen-1-yl]-6-methoxybenzene-1,4-diol + H2O + NADP+ in the cytosol. _RXN_9226, no gene assigned.
- Precorrin 6A + NADPH + H+ <-> Precorrin 6B + NADP+ in the cytosol. _13154_RXN, encoded by G-488.
- TRNA(Arg) + L-Arginine + ATP <-> L-Arginyl-tRNA(Arg) + Diphosphate + AMP in the cytosol. _ARGININE__TRNA_LIGASE_RXN, encoded by EG10071.
- H+ + L-Arginine -> CO2 + Agmatine in the cytosol. _ARGDECARBOX_RXN, encoded by G-273 or G-7 or G-11428 or G-11429 or G-11430 or G-11431 or G-11432 or G-14582 or G-15131 or HS06971 or EG11501 or EG10959.
- H2O + Agmatine -> Ammonia + N-Carbamoylputrescine in the cytosol. _AGMATINE_DEIMINASE_RXN, encoded by G-1821 or G-29 or G-15132.
- 2 H+ + N-Carbamoylputrescine + H2O -> Putrescine + CO2 + Ammonia in the cytosol. _N_CARBAMOYLPUTRESCINE_AMIDASE_RXN, encoded by G-1261 or G-37 or G-15133.
- H2O + Agmatine -> Urea + Putrescine in the cytosol. _AGMATIN_RXN, encoded by G-274 or HS04051 or EG10960.
- L-Malate + NAD+ -> Pyruvate + CO2 + NADH in the cytosol. _11139_RXN, encoded by EG10948 or G-44091 or G-17799 or YKL029C.
- L-Malate + NADP+ -> Pyruvate + CO2 + NADPH in the cytosol. _MALIC_NADP_RXN, encoded by G7293 or me1.
- L-Malate + CoA + ATP <-> Phosphate + (3S)-3-Carboxy-3-hydroxypropanoyl-CoA + ADP in the cytosol. _MALATE__COA_LIGASE_RXN, encoded by G-3284 or G-3285.
- (3R)-3-Hydroxybutanoyl-CoA <-> CoA + PHB in the cytosol. _RXN1_42, encoded by G-9970 or G6751.
- PHB + H2O -> (R)-3-Hydroxybutanoate in the cytosol. _31175_RXN, encoded by G-12287.
- (R)-3-Hydroxybutanoate + NAD+ -> Acetoacetate + NADH + H+ in the cytosol. _3_HYDROXYBUTYRATE_DEHYDROGENASE_RXN, encoded by HS08987 or HS08579.
- TRNA(Ile) + L-Isoleucine + ATP <-> L-Isoleucyl-tRNA(Ile) + Diphosphate + AMP in the cytosol. _ISOLEUCINE__TRNA_LIGASE_RXN, encoded by EG10492.
- L-Histidinol phosphate + H2O -> L-Histidinol + Phosphate in the cytosol. _HISTIDPHOS_RXN, encoded by G-10904 or AT4G39120 or G18NG-10362 or EG10727 or EG10445.
- L-Histidinol + NAD+ <-> H+ + (2S)-2-amino-3-(1H-imidazol-4-yl)propanal + NADH in the cytosol. _HISTOLDEHYD_RXN, encoded by EG10447.
- (2S)-2-amino-3-(1H-imidazol-4-yl)propanal + NAD+ + H2O -> 2 H+ + L-Histidine + NADH in the cytosol. _HISTALDEHYD_RXN, encoded by EG10447.
- L-Histidine <-> Ammonia + Urocanate in the cytosol. _HISTIDINE_AMMONIA_LYASE_RXN, encoded by G-9038 or G-9037 or HS01466.
- Urocanate + H2O -> 3-(5-oxo-1,4-dihydroimidazol-4-yl)propanoic acid in the cytosol. _UROCANATE_HYDRATASE_RXN, encoded by G-303 or G-9042.
- 3-(5-oxo-1,4-dihydroimidazol-4-yl)propanoic acid + H2O <-> N-Formimidoyl-L-glutamate in the cytosol. _IMIDAZOLONEPROPIONASE_RXN, encoded by G-304 or G-9043.
- H2O + N-Formimidoyl-L-glutamate <-> Ammonia + N-Formyl-L-glutamate in the cytosol. _FORMIMINOGLUTAMATE_DEIMINASE_RXN, encoded by G-9040.
- N-Formyl-L-glutamate + H2O -> L-Glutamate + Formate in the cytosol. _N_FORMYLGLUTAMATE_DEFORMYLASE_RXN, encoded by G-9041.
- TRNA(His) + L-Histidine + ATP <-> L-Histidyl-tRNA(His) + Diphosphate + AMP in the cytosol. _HISTIDINE__TRNA_LIGASE_RXN, encoded by EG10453.
- H2O + N-Succinyl-LL-2,6-diaminoheptanedioate -> LL-2,6-Diaminoheptanedioate + Succinate in the cytosol. _SUCCDIAMINOPIMDESUCC_RXN, encoded by G-4921 or EG10208.
- H+ + (2S)-2,3,4,5-tetrahydropyridine-2,6-dicarboxylate + H2O -> (2S)-2-amino-6-oxoheptanedioic acid in the cytosol. _RXN_4821, no gene assigned.
- 3-Phospho-D-glyceroyl phosphate + NADPH + H+ -> Glyceraldehyde 3-phosphate + Phosphate + NADP+ in the cytosol. _12113_RXN, encoded by AT3G26650.
- H+ + 6-carboxy-5,6,7,8-tetrahydropterin -> 7-deaza-7-carboxyguanine + Ammonia in the cytosol. _RXN0_6575, encoded by BSU13740.
- 7-deaza-7-carboxyguanine + Ammonia + ATP <-> H+ + 7-cyano-7-carbaguanine + ADP + Phosphate + H2O in the cytosol. _RXN_12093, encoded by BSU13720 or G6245.
- 7-cyano-7-carbaguanine + 2 NADPH + 3 H+ <-> 7-aminomethyl-7-deazaguanine + 2 NADP+ in the cytosol. _RXN0_4022, encoded by G7452.
- 5-Aminoimidazole ribonucleotide + CO2 -> 5-amino-1-(5-phospho-D-ribosyl)imidazole-4-carboxylate + 2 H+ in the cytosol. _AIRCARBOXY_RXN, encoded by YOR128C or HS05155.
- D Glucono 1 5 lactone + H2O -> H+ + D-Gluconate in the cytosol. _GLUCONOLACT_RXN, encoded by G-10110.
- ATP + D-Gluconate -> H+ + 6-Phospho-D-gluconate + ADP in the cytosol. _GLUCONOKIN_RXN, encoded by HS14230 or EG12629 or EG12152.
- 5-Dehydro-D-gluconate + NADH + H+ <-> D-Gluconate + NAD+ in the cytosol. _GLUCONATE_5_DEHYDROGENASE_RXN, encoded by G7892.
- cis-3-Enoyl-CoA <-> 2,3-trans-enoyl CoA in the cytosol. _ENOYL_COA_DELTA_ISOM_RXN, encoded by G-9338 or YLR284C or HS03615 or G1G01-2277 or G7212 or EG10279.
- 2,3-trans-enoyl CoA + H2O -> (S)-3-Hydroxyacyl-CoA in the cytosol. _ENOYL_COA_HYDRAT_RXN, encoded by G-9338 or AT4G29010 or HS03720 or HS05132 or G1G01-2277 or G7212 or EG10279.
- (3R)-3-Hydroxyacyl-CoA <-> (S)-3-Hydroxyacyl-CoA in the cytosol. _OHBUTYRYL_COA_EPIM_RXN, encoded by G-9338 or G1G01-2277 or G7212 or EG10279.
- (S)-3-Hydroxyacyl-CoA + NAD+ -> 3-Oxoacyl-CoA + NADH + H+ in the cytosol. _OHACYL_COA_DEHYDROG_RXN, encoded by G-9338 or HS01071 or HS06563 or HS03720 or AT3G06860 or G1G01-2277 or G7212 or EG10279.
- 3-Oxoacyl-CoA + CoA -> 2,3,4-saturated fatty acyl CoA(4-) + Acetyl-CoA in the cytosol. _KETOACYLCOATHIOL_RXN, encoded by G-2292 or AT2G33150 or HS00752 or HS09539 or HS03991 or HS06436 or YIL160C or G1G01-2278 or G7213 or EG10278. Closed in the default model.
- 2,3,4-saturated fatty acyl CoA(4-) + ETF-Oxidized + H+ -> 2,3-trans-enoyl CoA + ETF-Reduced in the cytosol. _ACYLCOADEHYDROG_RXN, encoded by G6105.
- 2,3,4-saturated fatty acid(1-) + CoA + ATP <-> 2,3,4-saturated fatty acyl CoA(4-) + Diphosphate + AMP in the cytosol. _ACYLCOASYN_RXN, encoded by AT3G05970 or AT5G27600 or HS07766 or HS06695 or HS05377 or HS02532 or HS00935 or HS01349 or HS15193 or HS04703 or YER015W or EG12357 or EG11530.
- D-Galacturonate <-> D-Tagaturonate in the cytosol. _GALACTUROISOM_RXN, encoded by G-15952 or G81.
- H+ + NADH + D-Tagaturonate <-> NAD+ + D-Altronate in the cytosol. _ALTRO_OXIDOREDUCT_RXN, encoded by EG11065.
- D-Altronate -> H2O + 2-Dehydro-3-deoxy-D-gluconate in the cytosol. _ALTRODEHYDRAT_RXN, encoded by EG12734.
- 2-Dehydro-3-deoxy-D-gluconate + ATP -> H+ + 2-Dehydro-3-deoxy-D-gluconate 6-phosphate + ADP in the cytosol. _DEOXYGLUCONOKIN_RXN, encoded by G-3767 or G-12013 or G-15926 or G-15949 or G-44177 or EG12253.
- (4S)-4,6-Dihydroxy-2,5-dioxohexanoate + NADH + H+ <-> 2-Dehydro-3-deoxy-D-gluconate + NAD+ in the cytosol. _111127_RXN, encoded by G-12012 or G-43934 or G-44176 or EG12361.
- NADP+ + H2O -> NAD+ + Phosphate in the cytosol. _RXN_5822, encoded by G-6361 or EG10727.
- NAD+ + H2O -> AMP + NMN + 2 H+ in the cytosol. _NADPYROPHOSPHAT_RXN, encoded by YGL067W or G-6321 or G-6341.
- NMN + H2O <-> N Ribosylnicotinamide + Phosphate in the cytosol. _RXN_5841, encoded by G-6321 or G-6361 or HS05981.
- N Ribosylnicotinamide + ATP -> H+ + NMN + ADP in the cytosol. _RIBOSYLNICOTINAMIDE_KINASE_RXN, encoded by G-6302 or G3O-4113 or EG11335.
- NMN + H2O -> D-Ribose 5-phosphate + Nicotinamide + H+ in the cytosol. _NMNNUCLEOSID_RXN, no gene assigned.
- ATP + D-Ribose <-> D-Ribose 5-phosphate + ADP + H+ in the cytosol. _RIBOKIN_RXN, encoded by AT1G17160 or EG10818.
- Nicotinamide + H2O -> Ammonia + Nicotinate in the cytosol. _NICOTINAMID_RXN, encoded by YGL037C or G-11947 or EG11135.
- H+ + NMN + ATP <-> NAD+ + Diphosphate in the cytosol. _2771_RXN, encoded by G-6301 or G-6302 or G-9458 or YLR328W or YGR010W or HS10701 or HS08173 or HS08953 or EG11335.
- GDP + ATP <-> GTP + ADP in the cytosol. _GDPKIN_RXN, encoded by HS04463 or HS00300 or AT4G09320 or YKL067W or EG10650 or EG10032.
- ATP + GDP -> AMP + Guanosine 3',5'-bis(diphosphate) + H+ in the cytosol. _GDPPYPHOSKIN_RXN, encoded by EG10966 or EG10835.
- Guanosine 3',5'-bis(diphosphate) + H2O -> Diphosphate + GDP in the cytosol. _PPGPPSYN_RXN, encoded by EG10966.
- ATP + GTP <-> Guanosine 3'-diphosphate 5'-triphosphate + AMP + H+ in the cytosol. _GTPPYPHOSKIN_RXN, encoded by EG10835.
- Guanosine 3'-diphosphate 5'-triphosphate + H2O -> GTP + Diphosphate in the cytosol. _RXN0_6427, encoded by EG10966.
- H2O + Guanosine 3'-diphosphate 5'-triphosphate -> H+ + Phosphate + Guanosine 3',5'-bis(diphosphate) in the cytosol. _PPPGPPHYDRO_RXN, encoded by EG10413.
- Benzoyl-CoA + NADPH + H+ + O2 <-> 2,3-epoxy-2,3-dihydrobenzoyl-CoA + NADP+ + H2O in the cytosol. _RXN_2401, encoded by G-2242 or G-2241.
- 2,3-epoxy-2,3-dihydrobenzoyl-CoA + 2 H2O -> 3'-phosphoadenosine 5'-{3-[(3R)-3-hydroxy-2,2-dimethyl-4-oxo-4-({3-[(2-{[(3Z)-6-oxohex-3-enoyl]sulfanyl}ethyl)amino]-3-oxopropyl}amino)butyl] dihydrogen diphosphate} + Formate + H+ in the cytosol. _RXN_11054, encoded by G-11804.
- 3'-phosphoadenosine 5'-{3-[(3R)-3-hydroxy-2,2-dimethyl-4-oxo-4-({3-[(2-{[(3Z)-6-oxohex-3-enoyl]sulfanyl}ethyl)amino]-3-oxopropyl}amino)butyl] dihydrogen diphosphate} + NADP+ + H2O -> 3'-phosphoadenosine 5'-{3-[(3R)-4-({3-[(2-{[(3Z)-5-carboxypent-3-enoyl]sulfanyl}ethyl)amino]-3-oxopropyl}amino)-3-hydroxy-2,2-dimethyl-4-oxobutyl] dihydrogen diphosphate} + NADPH + 2 H+ in the cytosol. _RXN_11053, encoded by G-11807.
- Cis-octadec-11-enoyl-[acyl-carrier protein] (n-C18:1) + H2O <-> (11Z)-octadec-11-enoate + Acyl carrier protein + H+ in the periplasm. _RXN_9555, encoded by EG11542.
- GTP + H2O -> H+ + Formate + (2R,3S)-3-(2-amino-4-oxo-3,4,7,8-tetrahydropteridin-6-yl)-2,3-dihydroxypropyl tetrahydrogen triphosphate in the cytosol. _GTP_CYCLOHYDRO_I_RXN, encoded by G-6781 or AT3G07270 or HS05586 or BSU22780 or G-17940 or EG11375.
- (2R,3S)-3-(2-amino-4-oxo-3,4,7,8-tetrahydropteridin-6-yl)-2,3-dihydroxypropyl tetrahydrogen triphosphate + H2O -> H+ + Dihydroneopterin monophosphate + Diphosphate in the cytosol. _H2NEOPTERINP3PYROPHOSPHOHYDRO_RXN, encoded by G-10191 or AT1G68760 or EG11138.
- Dihydroneopterin monophosphate + H2O -> Dihydroneopterin + Phosphate in the cytosol. _DIHYDRONEOPTERIN_MONO_P_DEPHOS_RXN, no gene assigned.
- Dihydroneopterin -> Glycolaldehyde + 6-hydroxymethyl dihydropterin in the cytosol. _H2NEOPTERINALDOL_RXN, encoded by G-6762 or AT3G11750 or G-15928 or G-34501 or EG11673.
- 6-hydroxymethyl dihydropterin + ATP <-> H+ + 6-hydroxymethyl-dihydropterin pyrophosphate + AMP in the cytosol. _H2PTERIDINEPYROPHOSPHOKIN_RXN, encoded by G-6819 or G-15929 or G-34502 or EG11374.
- Beta D-Galactose <-> D-Galactose in the cytosol. _ALDOSE1EPIM_RXN, encoded by G-4582 or G-4661 or HS07125 or EG11698.
- D-Galactose + ATP -> H+ + Alpha-D-Galactose 1-phosphate + ADP in the cytosol. _GALACTOKIN_RXN, encoded by G-182 or AT3G06580 or G-12066 or HS03112 or EG10363.
- 5 Dehydro 4 deoxy D glucuronate -> (3R,4S)-2,3,4-trihydroxy-3,4-dihydro-2H-pyran-6-carboxylic acid in the cytosol. _RXN_16475, no gene assigned.
- 5 Dehydro 4 deoxy D glucuronate <-> (4S)-4,6-Dihydroxy-2,5-dioxohexanoate in the cytosol. _53117_RXN, encoded by G-14833 or G-43933 or G7463.
- Phosphate + Linear maltodextrin -> 1-O-phosphono-alpha-D-glucopyranose in the cytosol. _RXN_12171, encoded by G-12579.
- starch + H2O <-> Linear maltodextrin + Maltose + D-Glucose in the extracellular. _RXN_12190, encoded by G-12577.
- 1-nonanecarboxylate + ATP + CoA -> Decanoyl CoA + AMP + Diphosphate in the cytosol. _RXN_13614, encoded by G-15306 or G-15307.
- Decanoyl CoA + ETF-Oxidized + H+ -> Trans-Dec-2-enoyl-CoA + ETF-Reduced in the cytosol. _RXN_13615, encoded by G-15308 or HS04089.
- Trans-Dec-2-enoyl-CoA + H2O -> (S)-3-Hydroxydecanoyl-CoA in the cytosol. _RXN_13616, encoded by G-15310.
- (S)-3-Hydroxydecanoyl-CoA + NAD+ -> 3-Oxodecanoyl-CoA + NADH + H+ in the cytosol. _RXN_12490, encoded by G-15310.
- 3-Oxodecanoyl-CoA + CoA -> Octanoyl-CoA (n-C8:0CoA) + Acetyl-CoA in the cytosol. _RXN_13617, encoded by G-15309.
- Deoxycytidine + ATP -> DCMP + ADP in the cytosol. _DEOXYCYTIDINE_KINASE_RXN, encoded by HS08100 or BSU00140 or AT1G72040.
- ATP + DCMP -> ADP + DCDP in the cytosol. _RXN_7913, encoded by HS08663 or AT5G26667 or G-180 or EG11265.
- H+ + H2O + Deoxycytidine -> Deoxyuridine + Ammonia in the cytosol. _CYTIDEAM_RXN, encoded by HS08334 or AT2G19570 or YLR245C or BSU25300 or EG10137.
- Deoxyuridine + ATP -> H+ + DUMP + ADP in the cytosol. _DURIDKI_RXN, encoded by G-15530 or HS09420 or HS09657 or AT5G23070 or AT3G07800 or AT1G72040 or GJAJ-5254 or EG10994.
- AMP + ATP -> 2 ADP in the cytosol. _ADENYL_KIN_RXN, encoded by HS07943 or YDR226W or AT5G60340 or EG10032.
- (-)-4-hydroxy-alpha-[(methylamino)methyl]benzenemethanol -> 4-Hydroxyphenylacetaldehyde + Mma in the cytosol. _SYNEPHRINE_DEHYDRATASE_RXN, no gene assigned.
- 1-(4-Hydroxyphenyl)-2-aminoethanol -> 4-Hydroxyphenylacetaldehyde + Ammonia in the cytosol. _OCTOPAMINE_DEHYDRATASE_RXN, no gene assigned.
- Dopamine + H2O + O2 -> 3,4-Dihydroxyphenylacetaldehyde + Ammonia + Hydrogen peroxide in the cytosol. _RXN6666_4, encoded by HS01798 or G-17923 or G-17924.
- 3,4-Dihydroxyphenylacetaldehyde + NAD+ + H2O -> 2 H+ + 3-4-Dihydroxyphenylacetate + NADH in the cytosol. _RXN6666_5, encoded by HS01061.
- Tyramine + O2 + H2O -> 4-Hydroxyphenylacetaldehyde + Ammonia + Hydrogen peroxide in the cytosol. _RXN_5821, encoded by G-17923 or G-17924.
- GTP + 3 H2O -> 2,5-Diamino-6-(ribosylamino)-4-(3H)-pyrimidinone 5'-phosphate + Formate + Diphosphate + 2 H+ in the cytosol. _GTP_CYCLOHYDRO_II_RXN, encoded by YBL033C or AT5G64300 or G-34500 or G-58286 or EG11331.
- 2,5-Diamino-6-(ribosylamino)-4-(3H)-pyrimidinone 5'-phosphate -> Dihydroneopterin monophosphate + H2O in the cytosol. _RXN_15730, encoded by G-34499.
- H+ + H2O + 2,5-Diamino-6-(ribosylamino)-4-(3H)-pyrimidinone 5'-phosphate <-> 5-Amino-6-(5'-phosphoribosylamino)uracil + Ammonia in the cytosol. _RIBOFLAVINSYNDEAM_RXN, encoded by AT4G20960 or G-58287 or EG11321.
- 5-Amino-6-(5'-phosphoribosylamino)uracil + NADPH + H+ <-> 5-Amino-6-(5'-phosphoribitylamino)uracil + NADP+ in the cytosol. _RIBOFLAVINSYNREDUC_RXN, encoded by G-15493 or G-58287 or EG11321.
- 5-Amino-6-(5'-phosphoribitylamino)uracil + H2O -> 4-(1-D-Ribitylamino)-5-aminouracil + Phosphate in the cytosol. _RIBOPHOSPHAT_RXN, encoded by BSU04040 or G6442 or EG11202.
- (R)-3-Hydroxydodecanoyl-[acyl-carrier protein] <-> Trans-Dodec-2-enoyl-[acyl-carrier protein] + H2O in the cytosol. _RXN_9533, encoded by G185E-6762 or G-44009 or G66-33210 or EG11284.
- Trans-Dodec-2-enoyl-[acyl-carrier protein] <-> 3Z-dodec-3-enoyl-ACPs in the cytosol. _RXN_16614, encoded by G-44009.
- N-(N-acetyl-4-O-(2-(acetylamino)-2-deoxy-beta-D-glucopyranosyl)-1,6-anhydro-beta-muramoyl)-L-alanyl-D-gamma-glutamyl-(6R)-6-carboxy-L-lysyl-D-alanine + H2O <-> N-Acetyl-D-glucosamine(anhydrous)N-Acetylmuramic acid + CPD0-1082 in the cytosol. _RXN0_5225, encoded by G-55111 or G6452 or EG10041.
- N-Acetyl-D-glucosamine(anhydrous)N-Acetylmuramic acid + H2O <-> 2-Acetamido-2-deoxy-D-glucose + (2R)-2-{[(1R,2S,3R,4R,5R)-4-(acetylamino)-2-hydroxy-6,8-dioxabicyclo[3.2.1]oct-3-yl]oxy}propanoic acid in the cytosol. _RXN0_5226, encoded by G-55108 or G6567.
- (2R)-2-{[(1R,2S,3R,4R,5R)-4-(acetylamino)-2-hydroxy-6,8-dioxabicyclo[3.2.1]oct-3-yl]oxy}propanoic acid + ATP + H2O <-> H+ + N-acetylmuramate 6-phosphate + ADP in the cytosol. _RXN0_4621, encoded by G-55107 or G6880.
- N-acetylmuramate 6-phosphate + H2O -> N-Acetyl-D-glucosamine 6-phosphate + D-Lactate in the cytosol. _RXN0_4641, encoded by G7263.
- N-Acetyl-D-glucosamine 6-phosphate + H2O -> D-Glucosamine 6-phosphate + Acetate in the cytosol. _NAG6PDEACET_RXN, encoded by G-9982 or G-14699 or EG10632.
- H2O -> CPD0-2350 + CPD0-2352 in the cytosol. _RXN0_6485, encoded by EG10859.
- CPD0-2352 + Phosphate -> CPD0-2354 + Ribonucleoside diphosphate in the cytosol. _RXN0_6481, no gene assigned.
- CPD0-2352 <-> CPD0-2354 + ribonucleoside 5'-monophosphate in the cytosol. _RXN0_6483, encoded by EG11547 or EG10858.
- CPD0-2354 + H2O -> an uncharged tRNA + a tRNA fragment in the cytosol. _RXN0_6480, encoded by EG10862 or EG30069.
- CPD0-2352 + H2O -> CPD0-2353 + a tRNA fragment in the cytosol. _31265_RXN, encoded by EG10862 or EG30069.
- CPD0-2353 -> an uncharged tRNA + a nucleoside 5'-monophosphate in the cytosol. _RXN0_6484, encoded by EG11547 or EG10858.
- CPD0-2351 + H2O <-> CPD0-2352 + a nucleoside 5'-monophosphate in the cytosol. _RXN0_6479, encoded by EG11620 or EG10743.
- CPD0-2353 + Phosphate -> an uncharged tRNA + Ribonucleoside diphosphate in the cytosol. _RXN0_6482, no gene assigned.
- H2O -> CPD0-2350 + CPD0-2351 in the cytosol. _RXN0_6478, encoded by EG10859.
- CPD0-2351 + H2O -> CPD0-2354 + ribonucleoside 5'-monophosphate in the cytosol. _RXN0_4222, encoded by G7175.
- PHOSPHONOMETHYL GROUP + ATP -> UXNHAIRVTPGNPL-KVTDHHQDSA-J + Adenine in the cytosol. _RXN0_6732, encoded by EG10718 or EG10716 or EG10717 or EG10721.
- UXNHAIRVTPGNPL-KVTDHHQDSA-J + H2O -> 1-O-(methylphosphinato)-5-O-phosphonato-alpha-D-ribofuranose + Diphosphate + H+ in the cytosol. _RXN0_6733, encoded by EG10722.
- CPD-17927 <-> CPD-17985 + Di trans poly cis Undecaprenyl diphosphate + H+ in the periplasm. _RXN_16685, no gene assigned.
- CPD-17969 <-> CPD-18809 + H+ + Di trans poly cis Undecaprenyl diphosphate in the periplasm. _RXN_16691, no gene assigned.
- CPD-17926 <-> CPD-17986 + Di trans poly cis Undecaprenyl diphosphate + H+ in the periplasm. _RXN_16687, no gene assigned.
- CPD-17947 <-> CPD-17988 + Di trans poly cis Undecaprenyl diphosphate + H+ in the periplasm. _RXN_16690, no gene assigned.
- CPD-17932 <-> CPD0-2579 + Di trans poly cis Undecaprenyl diphosphate + H+ in the periplasm. _RXN_16689, no gene assigned.
- CPD-17968 <-> CPD-17987 + Di trans poly cis Undecaprenyl diphosphate + H+ in the periplasm. _RXN_16688, no gene assigned.
- CPD-17927 + H2O <-> CPD-17926 + D-Alanine in the periplasm. _RXN_16649, encoded by EG10203 or EG10201 or EG11893 or EG12867 or EG10202 or EG10748 or EG10605 or G7265.
- CPD-17926 + Glycine <-> CPD-17969 + D-Alanine in the periplasm. _RXN_16665, encoded by EG11253.
- CPD-17926 + H2O <-> CPD-17968 + D-Alanine in the periplasm. _RXN_16664, encoded by EG11253.
- CPD-17926 + CPD-17931 <-> CPD-17947 + D-Alanine in the periplasm. _RXN_16660, encoded by EG11253 or G6904.
- CPD-17927 + CPD-17931 <-> CPD-17932 + D-Alanine in the periplasm. _RXN_16659, encoded by EG10748 or EG10605 or EG10341 or EG10606.
- 3'-phosphoadenosine 5'-{3-[(3R)-4-({3-[(2-{[3,8-dioxooct-5-enoyl]sulfanyl}ethyl)amino]-3-oxopropyl}amino)-3-hydroxy-2,2-dimethyl-4-oxobutyl] dihydrogen diphosphate} + NADP+ + H2O -> 3-oxo-5,6-dehydrosuberyl-CoA + NADPH + 2 H+ in the cytosol. _RXNMETA_12672, encoded by G6708.
- 3'-phosphoadenosine 5'-{3-[(3R)-4-({3-[(2-{[3,8-dioxooct-5-enoyl]sulfanyl}ethyl)amino]-3-oxopropyl}amino)-3-hydroxy-2,2-dimethyl-4-oxobutyl] dihydrogen diphosphate} -> 2-oxepin-2(3H)-ylideneacetyl-CoA + H2O in the cytosol. _RXNMETA_12671, encoded by G6708.
- 2-(1,2-epoxy-1,2-dihydrophenyl)acetyl-CoA <-> 2-oxepin-2(3H)-ylideneacetyl-CoA in the cytosol. _RXN0_6510, encoded by G-12262.
- (R)-3-Hydroxydecanoyl-[acyl-carrier protein] <-> Trans-Dec-2-enoyl-[acyl-carrier protein] + H2O in the cytosol. _RXN_9655, encoded by G185E-6762 or G-44021 or G66-33210 or EG11284 or EG10273.
- Trans-Dec-2-enoyl-[acyl-carrier protein] <-> Cis-delta-3-decenoyl-ACPs in the cytosol. _53314_RXN, encoded by G-44020 or G-44021 or HP0773 or EG10273.
- 2 CPD1G-1353 <-> CPD1G-854 + (Glc)2 in the periplasm. _RXN1G_1151, encoded by G185E-8100 or G185E-6081 or G185E-4246.
- 2 CPD1G-1346 <-> CPD1G-853 + (Glc)2 in the periplasm. _RXN1G_1150, encoded by G185E-8100 or G185E-6081 or G185E-4246.
- 2 CPD1G-1345 <-> CPD1G-852 + (Glc)2 in the periplasm. _RXN1G_1149, encoded by G185E-8100 or G185E-6081 or G185E-4246.
- AMP + H2O -> Adenosine + Phosphate in the cytosol. _AMP_DEPHOSPHORYLATION_RXN, encoded by HS04074 or HS05981 or EG10727.
- TRNA(Tyr) + L-Tyrosine + ATP <-> L-Tyrosyl-tRNA(Tyr) + Diphosphate + AMP in the cytosol. _TYROSINE__TRNA_LIGASE_RXN, encoded by EG11043.
- TRNA(Leu) + L-Leucine + ATP <-> L-Leucyl-tRNA(Leu) + Diphosphate + AMP in the cytosol. _LEUCINE__TRNA_LIGASE_RXN, encoded by EG10532.
- Acceptor beta-D-glucuronoside + H2O <-> D-Glucuronate + Alcohol in the cytosol. _BETA_GLUCURONID_RXN, encoded by G-58340 or EG11055.
- D-Glucuronate <-> gluconuronate in the cytosol. _RXN_14693, no gene assigned.
- gluconuronate <-> D-Fructuronate in the cytosol. _GLUCUROISOM_RXN, encoded by G-15952 or G81.
- D-Fructuronate + NADH + H+ <-> D-Mannonate + NAD+ in the cytosol. _MANNONOXIDOREDUCT_RXN, encoded by G-15947 or EG20248.
- D-Mannonate -> H2O + 2-Dehydro-3-deoxy-D-gluconate in the cytosol. _MANNONDEHYDRAT_RXN, encoded by G-15948 or EG11066.
- L-Idonate + NAD+ <-> 5-Dehydro-D-gluconate + NADH + H+ in the cytosol. _111264_RXN, encoded by G7893.
- 4 Sulfur + O2 + 4 H2O -> 2 Hydrogen sulfide + 4 H+ + 2 Sulfite in the cytosol. _1131155_RXN, encoded by G-9541.
- Phenethylamine + O2 + H2O -> Phenylacetaldehyde + Ammonia + Hydrogen peroxide in the cytosol. _AMINEPHEN_RXN, encoded by G-10406 or EG13139.
- Phenylacetaldehyde + H2O + NAD+ -> Phenylacetic acid + NADH + 2 H+ in the cytosol. _PHENDEHYD_RXN, encoded by G-11841 or G-38 or G-12088 or G-14769 or HS01061 or G7961.
- Phenylacetic acid + ATP + CoA <-> Phenylacetyl-CoA + AMP + Diphosphate in the cytosol. _RXN_10819, encoded by G-9384 or G-44233.
- Phenylacetyl-CoA + O2 + NADPH + H+ <-> 2-(1,2-epoxy-1,2-dihydrophenyl)acetyl-CoA + NADP+ + H2O in the cytosol. _RXN0_2042, encoded by G-12258 or G-12259 or G-12260 or G-12261 or G6710 or G6711 or G6709 or G6713.
- ATP + 4-Amino-5-hydroxymethyl-2-methylpyrimidine -> H+ + ADP + 4-Amino-2-methyl-5-phosphomethylpyrimidine in the cytosol. _OHMETPYRKIN_RXN, encoded by AT1G22940 or BSU11710 or G3O-33466 or G3O-34143 or G7259 or G7135.
- UDP + ATP <-> UTP + ADP in the cytosol. _UDPKIN_RXN, encoded by HS04463 or HS00300 or AT4G09320 or YKL067W or EG10650 or EG10032.
- Cytidine + ATP -> CMP + ADP + H+ in the cytosol. _CYTIKIN_RXN, encoded by HS05429 or HS07003 or YNR012W or G-44363 or EG11701.
- H+ + H2O + Cytidine -> Uridine + Ammonia in the cytosol. _CYTIDEAM2_RXN, encoded by AT2G19570 or HS08334 or YLR245C or BSU25300 or EG10137.
- Uridine + H2O -> D-Ribose + Uracil in the cytosol. _URIDINE_NUCLEOSIDASE_RXN, encoded by AT2G36310 or YDR400W or EG11082 or EG12030 or G6358.
- H+ + H2O + Deoxyadenosine -> Ammonia + Deoxyinosine in the cytosol. _ADDALT_RXN, encoded by HS02191 or EG10030.
- D-Xylose <-> D-Xylulose in the cytosol. _XYLISOM_RXN, encoded by G-14645 or EG11074.
- Pyridoxal + ATP -> Pyridoxal 5'-phosphate + H+ + ADP in the cytosol. _PYRIDOXKIN_RXN, encoded by G-15543 or G-15544 or G3O-10 or HS08466 or G6879 or G7259.
- ATP + Pyridoxamine <-> H+ + ADP + Pyridoxamine 5'-phosphate in the cytosol. _PYRAMKIN_RXN, encoded by G3O-10 or HS08466 or G7259.
- O2 + H2O + Pyridoxamine 5'-phosphate -> Ammonia + Hydrogen peroxide + Pyridoxal 5'-phosphate in the cytosol. _PMPOXI_RXN, encoded by G-15540 or YBR035C or HS03105 or EG11487.
- ATP + Pyridoxine -> H+ + ADP + Pyridoxine 5'-phosphate in the cytosol. _PNKIN_RXN, encoded by G3O-10 or HS08466 or G7259.
- L-Lactaldehyde + NAD+ + H2O -> L-Lactate + NADH + 2 H+ in the cytosol. _LACTALDDEHYDROG_RXN, encoded by G-9416 or G-12540 or G-12538 or G-18013 or BSU31220 or EG10035.
- NAD+ + ATP <-> H+ + NADP+ + ADP in the cytosol. _NAD_KIN_RXN, encoded by AT3G21070 or AT1G21640 or G3O-31684 or G3O-30162 or G3O-34081 or HS00233 or EG12192.
- Nitrite + 2 H+ + a reduced c-type cytochrome -> Nitric oxide + Cytochromes-C-Oxidized + H2O in the periplasm. _RXN_15838, encoded by G-250. Closed in the default model.
- 2 a reduced c-type cytochrome + 2 Nitric oxide + 2 H+ -> 2 Cytochromes-C-Oxidized + Nitrous oxide + H2O in the periplasm. _NITRIC_OXIDE_REDUCTASE_RXN, encoded by G-15280 or G-15279 or G-15277 or G-15276 or G-15264 or G-15263 or G-15261 or G-15266 or G-15267 or G-253 or G-254.
- 2 a reduced c-type cytochrome + Nitrous oxide + 2 H+ -> 2 Cytochromes-C-Oxidized + Nitrogen + H2O in the periplasm. _RXN_12130, encoded by G-255 or G-80455.
- 5-Hydroxyisourate + H2O -> 5-Hydroxy-2-oxo-4-ureido-2,5-dihydro-1H-imidazole-5-carboxylate + H+ in the cytosol. _35217_RXN, encoded by G-10283 or AT5G58220 or G-17773 or G7058.
- NAD+ + FADH2 <-> FAD + NADH + 2 H+ in the cytosol. _RXN_8506, encoded by G-11234 or G-11526 or G-80420 or G-80421 or G-80422 or EG10334.
- Palmitoyl-CoA (n-C16:0CoA) -> Acyl-CoA in the cytosol. _ACYL_COA_DEHYDROGENASE_NADP__RXN, no gene assigned.
- 2 H+ + H2O + (-)-Ureidoglycolate -> 2 Ammonia + CO2 + Glyoxylate in the cytosol. _UREIDOGLYCOLATE_HYDROLASE_RXN, encoded by AT5G43600.
- ATP + H2O -> ADP + Phosphate + H+ in the cytosol. _DM_ATP_cy, no gene assigned.
- Methane (_CH4_ou) -> Methane (_CH4_ex) in the extracellular. _ou_CH4, no gene assigned.
- Methanol (_METOH_ou) <-> Methanol (_METOH_ex) in the extracellular. _ou_METOH, no gene assigned.
- O2 (_OXYGEN_MOLECULE_ou) -> O2 (_OXYGEN_MOLECULE_ex) in the extracellular. _ou_O2, no gene assigned.
- Nitrate (_NITRATE_ou) -> Nitrate (_NITRATE_ex) in the extracellular. _ou_NO3, no gene assigned.
- Phosphate (_Pi_ou) -> Phosphate (_Pi_ex) in the extracellular. _ou_Pi, no gene assigned.
- Fe2+ (_FE_2_ou) -> Fe2+ (_FE_2_ex) in the extracellular. _ou_FE_2, no gene assigned.
- Sodium (_NA__ou) -> Sodium (_NA__ex) in the extracellular. _ou_NA_, no gene assigned.
- Magnesium (_MG_2_ou) -> Magnesium (_MG_2_ex) in the extracellular. _ou_MG_2, no gene assigned.
- Co2+ (_CO_2_ou) -> Co2+ (_CO_2_ex) in the extracellular. _ou_CO_2, no gene assigned.
- Chloride (_CL__ou) -> Chloride (_CL__ex) in the extracellular. _ou_CL_, no gene assigned.
- Sulfate (_SULFATE_ou) -> Sulfate (_SULFATE_ex) in the extracellular. _ou_SO4, no gene assigned.
- CPD-17989 -> N-(N-acetyl-4-O-(2-(acetylamino)-2-deoxy-beta-D-glucopyranosyl)-1,6-anhydro-beta-muramoyl)-L-alanyl-D-gamma-glutamyl-(6R)-6-carboxy-L-lysyl-D-alanine in the periplasm. _RXN_17391, encoded by EG11373 or EG10950 or EG10246 or G7533 or G7410 or G7457 or G6622.
- CH3-[CH2]6-CH3 + O2 + 2 H+ + 2 Reduced rubredoxin <-> 1-Octanol + 2 Oxidized rubredoxin + H2O in the cytosol. _ALKANE_1_MONOOXYGENASE_RXN, encoded by G185E-7526 or G185E-7524 or G-109 or G-2904 or G-2902.
- NADH + Oxidized rubredoxin <-> NAD+ + Reduced rubredoxin + H+ in the cytosol. _RUBREDOXIN__NAD__REDUCTASE_RXN, encoded by G-2906 or G-109.